Terpenoid backbone biosynthesis in an organism or community that the file does not name
Subsystem of GCF_001421905 (apachecolab/GEM-Generation-Pipeline), a genome-scale metabolic model of an organism or community that the file does not name. It holds 3 reactions and 2 genes.
The model file names no subsystems; reactions are grouped by the subsystem or pathway that their identifiers have in BiGG, VMH, KEGG or MetaCyc, so a group may be only a fragment of its pathway.

reaction | equation | compartment | EC | gene rule | PMID
HMGL: Hydroxymethylglutaryl-CoA lyase | Hydroxymethylglutaryl CoA => Acetoacetate + Acetyl-CoA | cytosol | 4.1.3.4 | WP_056142839.1 | -
MECDPDH4E | 2-C-methyl-D-erythritol 2,4-cyclodiphosphate + Reduced ferredoxin + H+ <=> Oxidized ferredoxin + 1-hydroxy-2-methyl-2-(E)-butenyl 4-diphosphate + H2O | cytosol | - | WP_056143423.1 | -
MECDPDH_syn: 2C-methyl-D-erythritol 2,4 cyclodiphosphate dehydratase | 2-C-methyl-D-erythritol 2,4-cyclodiphosphate + NADPH => 1-hydroxy-2-methyl-2-(E)-butenyl 4-diphosphate + H2O + NADP+ | cytosol | - | WP_056143423.1 | -